AGORA2 Salmonella enterica subsp enterica serovar Agona str 62 H 72: Vitamin B2 metabolism
Organism: Salmonella enterica subsp enterica serovar Agona str 62 H 72
15 reactions and 17 genes.

1. 3,4-Dihydroxy-2-butanone-4-phosphate synthase (DB4PS), EC 4.1.99.12
   D-ribulose 5-phosphate(2-) → 3,4-dihydroxy-2-butanone 4-phosphate + Formate + H+  (cytosol)
   Genes: 1265666.3.116_6.peg

2. riboflavin synthase (RBFSa), EC 2.5.1.9
   4-(1-D-Ribitylamino)-5-aminouracil + 3,4-dihydroxy-2-butanone 4-phosphate → 6,7-Dimethyl-8-(1-D-ribityl)lumazine + 2 H2O + phosphate  (cytosol)
   Genes: 1265666.3.3087_8.peg

3. riboflavin synthase (RBFSb), EC 2.5.1.9
   2 6,7-Dimethyl-8-(1-D-ribityl)lumazine → 4-(1-D-Ribitylamino)-5-aminouracil + Riboflavin  (cytosol)
   Genes: 1265666.3.742_10.peg

4. CTP:riboflavin 5-phosphotransferase (RBF5PT)
   CTP + Riboflavin ⇌ CDP + FMN + H+  (cytosol)
   Genes: WP_000706466.1

5. Acid Phosphatase (FMN) (ACP1_FMN_), EC 3.1.3.2
   FMN + H2O → phosphate + Riboflavin  (cytosol)
   Genes: WP_000217910.1 or WP_000985574.1

6. Riboflavin Kinase (RBFK), EC 2.7.1.26
   ATP + Riboflavin → ADP + FMN + H+  (cytosol)
   Genes: 1265666.3.1137_19_17.peg

7. FMN Adenylyltransferase (FMNAT), EC 2.7.7.2
   ATP + FMN + H+ → FAD + Diphosphate  (cytosol)
   Genes: 1265666.3.1137_19_17.peg

8. diaminohydroxyphosphoribosylaminopryrimidine deaminase (25drapp) (DHPPDA2), EC 3.5.4.26
   2,5-Diamino-6-(ribosylamino)-4-(3H)-pyrimidinone 5-phosphate + H2O + H+ → 5-Amino-6-(5-phosphoribosylamino)uracil + Ammonium  (cytosol)
   Genes: 1265666.3.3086_2_5.peg

9. 5-amino-6-(5-phosphoribosylamino)uracil reductase (APRAUR), EC 1.1.1.193
   5-Amino-6-(5-phosphoribosylamino)uracil + H+ + NADPH → 5-Amino-6-(5-phosphoribitylamino)uracil + NADP+  (cytosol)
   Genes: 1265666.3.3086_2_5.peg

10. pyrimidine phosphatase (PMDPHT), EC 3.1.3.-
   5-Amino-6-(5-phosphoribitylamino)uracil + H2O → 4-(1-D-Ribitylamino)-5-aminouracil + phosphate  (cytosol)
   Genes: WP_000830109.1

11. Ferroxidase (FERO), EC 1.16.3.1
   4 Fe2+ + 4 H+ + O2 → 4 Fe3+ + 2 H2O  (cytosol)
   Genes: SA62_RS26870

12. GTP cyclohydrolase II (GTPCII), EC 3.5.4.25
   GTP + 3 H2O → 2,5-Diamino-6-hydroxy-4-(5-phosphoribosylamino)-pyrimidine + Formate + 2 H+ + Diphosphate  (cytosol)
   Genes: 1265666.3.2163.peg

13. diaminohydroxyphosphoribosylaminopyrimidine deaminase (DHPPDA), EC 3.5.4.26
   2,5-Diamino-6-hydroxy-4-(5-phosphoribosylamino)-pyrimidine + H2O + H+ → 5-Amino-6-(5-phosphoribosylamino)uracil + Ammonium  (cytosol)
   Genes: SA62_RS20815 and SA62_RS20815

14. GTP diphosphokinase (GTPDPK), EC 2.7.6.5
   ATP + GTP → AMP + Guanosine 3-diphosphate 5-triphosphate + H+  (cytosol)
   Genes: SA62_RS15605

15. 5-Nucleotidase (dTMP) (NTD5_a), EC 3.1.3.35, 3.1.3.5, 3.1.3.89
   H2O + NMN → phosphate + N-Ribosylnicotinamide  (cytosol)
   Genes: (SA62_RS12105 or SA62_RS13290 or SA62_RS17840) or SA62_RS16210

Genes: WP_000217910.1, WP_000985574.1, 1265666.3.3086_2_5.peg, 1265666.3.116_6.peg, SA62_RS20815, SA62_RS26870, 1265666.3.1137_19_17.peg, 1265666.3.2163.peg, SA62_RS15605, SA62_RS12105, SA62_RS13290, SA62_RS17840, SA62_RS16210, WP_000830109.1, WP_000706466.1, 1265666.3.3087_8.peg, 1265666.3.742_10.peg